EMBL GEMs Enterococcus gilvus ATCC BAA 350: Pyruvate metabolism
Organism: Enterococcus gilvus ATCC BAA 350
11 reactions and 17 genes.
The model file names no subsystems; reactions are grouped by the subsystem or pathway that their identifiers have in BiGG, VMH, KEGG or MetaCyc, so a group may be only a fragment of its pathway.

1. Acetate kinase (ACKr), EC 2.7.2.15
   Acetate + ATP <=> Acetyl phosphate + ADP  (cytosol)
   Genes: WP_010781401.1

2. Phosphotransacetylase (PTAr), EC 2.3.1.8
   Acetyl-CoA + Phosphate <=> Acetyl phosphate + CoA  (cytosol)
   Genes: WP_010779314.1 or pta [WP_010781307_1]

3. Lactate racemase (LacR), EC 5.1.2.1
   L-Lactate <=> D-Lactate  (cytosol)
   Genes: larA [WP_010779580_1]

4. D-lactate dehydrogenase (LDH_D), EC 1.1.1.28
   D-Lactate + NAD+ <=> H+ + NADH + Pyruvate  (cytosol)
   Genes: WP_010782398.1

5. Pyruvate formate lyase (PFL), EC 2.3.1.54
   CoA + Pyruvate => Acetyl-CoA + Formate  (cytosol)
   Genes: WP_010780926.1 or (WP_010778951.1 and WP_044926483.1) or (WP_010780925.1 and WP_010780926.1) or (WP_010781016.1 and WP_044926483.1) or (WP_010781422.1 and WP_010781423.1)

6. Acetaldehyde dehydrogenase (acetylating) (ACALD), EC 1.2.1.10
   Acetaldehyde + CoA + NAD+ <=> Acetyl-CoA + H+ + NADH  (cytosol)
   Genes: WP_010779315.1 or WP_010781976.1 or WP_081633587.1

7. Acetaldehyde dehydrogenase (ADHEr)
   Acetyl-CoA + 2 H+ + 2 NADH => CoA + Ethanol + 2 NAD+  (cytosol)
   Genes: WP_010779315.1 or WP_081633587.1

8. Alcohol dehydrogenase (ethanol) (ALCD2x), EC 1.1.1.71
   Ethanol + NAD+ <=> Acetaldehyde + H+ + NADH  (cytosol)
   Genes: WP_010779315.1 or WP_010781014.1 or WP_081633587.1

9. Alcohol dehydrogenase  reverse rxn  acetaldehyde   ethanol (ALCD2ir), EC 1.1.1.71
   Acetaldehyde + H+ + NADH => Ethanol + NAD+  (cytosol)
   Genes: WP_010779315.1

10. D-Lactaldehyde NAD+ oxidoreductase (glutathione-formylating) (LALDO)
   Reduced glutathione + D-Lactaldehyde + NAD+ <=> H+ + (R)-S-Lactoylglutathione + NADH  (cytosol)

11. Oxaloacetate decarboxylase (OAADC), EC 4.1.1.3
   H+ + Oxaloacetate => CO2 + Pyruvate  (cytosol)
   Genes: WP_010781257.1